One subsystem of blankName (saracardoso/Metabolic_Models), a genome-scale metabolic model of Homo sapiens: 15 reactions and 13 genes.

reaction | equation | compartment | EC | gene rule | PMID
MAR04592 | D-xylose + H+ + NADPH -> NADP+ + xylitol | cytosol | 1.1.1.21 | AKR1B1 or AKR1B10 | - Closed in the default model.
MAR04591 | NAD+ + xylitol -> H+ + L-xylulose + NADH | cytosol | 1.1.1.15 | PECR or MECR | 13373783 Closed in the default model.
MAR04590 | H+ + L-xylulose + NADPH -> NADP+ + xylitol | cytosol | 1.1.1.10 | DCXR | 28341, 4397414, 6821187
MAR04593 | NAD+ + xylitol -> D-xylulose + H+ + NADH | cytosol | 1.1.1.9 | SORD | -
MAR08342 | H+ + L-xylulose + NADH <-> L-arabitol + NAD+ | cytosol | - | - | -
MAR08353 | 3-dehydro-L-gulonate + H+ <-> CO2 + L-xylulose | cytosol | - | - | -
MAR04595 | ADP + D-xylulose-5-phosphate + H+ -> ATP + D-xylulose | cytosol | 2.7.1.17 | XYLB | - Closed in the default model.
MAR08341 | H+ + L-arabinose + NADPH -> L-arabitol + NADP+ | cytosol | 1.1.1.21, 1.1.1.2 | AKR7A2 or AKR1B1 or AKR1A1 | -
MAR08344 | glucuronate + H+ + NADPH <-> L-gulonate + NADP+ | endoplasmic reticulum | - | AKR1A1 | -
MAR08352 | 3-dehydro-L-gulonate + H+ + NADH <-> L-gulonate + NAD+ | cytosol | - | CRYL1 | -
MAR06537 | glucuronate + H+ + NADPH <-> L-gulonate + NADP+ | cytosol | 1.1.1.2 | AKR1A1 | 1748675
MAR08726 | ATP + D-ribulose -> ADP + H+ + ribulose-5-phosphate | cytosol | - | RBKS | - Closed in the default model.
MAR08727 | H2O + UDP-glucuronate -> D-glucuronate 1-phosphate + 2 H+ + UMP | cytosol | 2.4.1.117 | ALG5 | -
MAR08728 | D-glucuronate 1-phosphate + H2O -> glucuronate + Pi | cytosol | - | - | -
MAR08729 | H2O + UDP-glucuronate -> glucuronate + H+ + UDP | cytosol | 4.1.1.35 | UXS1 | -

Genes: DCXR, PECR, MECR, AKR1B1, AKR1B10, SORD, XYLB, AKR7A2, AKR1A1, CRYL1, RBKS, ALG5, UXS1

Subsystem: Pentose and glucuronate interconversions